One subsystem of AGORA2 Capnocytophaga ochracea F0287, a genome-scale metabolic model of Capnocytophaga ochracea F0287, version 2.01: 7 reactions and 14 genes.

- 2-Hydroxyhepta-2-4-dienedioate ⇌ 2-Oxohept-3-ene-1,7-dioate in the cytosol. 2-hydroxyhepta-2,4-diene-1,7-dioate isomerase (EC 4.1.1.68), encoded by WP_002672479.1.
- L-Arogenate + Nicotinamide adenine dinucleotide ⇌ Carbon dioxide + Nicotinamide adenine dinucleotide - reduced + L-tyrosine in the cytosol. Arogenate dehydrogenase (NAD+) (EC 1.3.1.43), encoded by 873517.3.2106_24.peg.
- 2-Oxoglutarate + L-tyrosine ⇌ 3-(4-hydroxyphenyl)pyruvate + L-glutamate in the cytosol. Tyrosine Transaminase (EC 2.6.1.1, 2.6.1.5, 2.6.1.57, 2.6.1.9), encoded by 873517.3.390_21.peg.
- Maleylpyruvate ⇌ 3-Fumarylpyruvate in the cytosol. 3-Maleylpyruvate cis-trans-isomerase, encoded by WP_002671790.1 or WP_002675547.1 or WP_002672469.1.
- Nicotinamide adenine dinucleotide + Prephenate → 3-(4-hydroxyphenyl)pyruvate + Carbon dioxide + Nicotinamide adenine dinucleotide - reduced in the cytosol. prephenate dehydrogenase (EC 1.3.1.12), encoded by 873517.3.2106_24.peg.
- Nicotinamide adenine dinucleotide phosphate + Prephenate → 3-(4-hydroxyphenyl)pyruvate + Carbon dioxide + Nicotinamide adenine dinucleotide phosphate - reduced in the cytosol. PrephenateNADP+ oxidoreductase(decarboxylating) (EC 1.3.1.13), encoded by HMPREF1977_RS10990 or WP_002675505.1.
- ATP + proton + Protein tyrosine ⇌ Protein Tyrosine Phosphate + ADP in the cytosol. ATP:[protein]-L-tyrosine O-phosphotransferase (receptor-type), encoded by WP_002674076.1 or WP_002671284.1 or WP_002673610.1 or WP_002674688.1 or WP_002675418.1 or WP_002674978.1.

Subsystem: Tyrosine metabolism